Entner-Doudoroff pathway I in an organism or community that the file does not name
Subsystem of bin_207 (David-Lee86/min-com-choc), a genome-scale metabolic model of an organism or community that the file does not name. It holds 7 reactions and 7 genes.

- 2-phospho-D-glycerate <=> 3-phospho-D-glycerate in the cytosol. 2-Phospho-D-glycerate 2,3-phosphomutase, no gene assigned.
- 3-phospho-D-glycerate + ATP <=> 3-phospho-D-glyceroyl phosphate + ADP in the cytosol. ATP:3-phospho-D-glycerate 1-phosphotransferase, encoded by bin_207_contig12_59539_60753_+.
- D-glyceraldehyde 3-phosphate + phosphate + NAD+ <=> H+ + 3-phospho-D-glyceroyl phosphate + NADH in the cytosol. D-Glyceraldehyde-3-phosphate:NAD+ oxidoreductase(phosphorylating), encoded by (bin_207_contig6_676187_677206_+) or (bin_207_contig12_58900_59535_+).
- D-glucopyranose 6-phosphate + NADP+ => 6-phospho D-glucono-1,5-lactone + NADPH + H+ in the cytosol. D-Glucose-6-phosphate:NADP+ 1-oxoreductase, encoded by bin_207_contig10_63853_65322_-.
- 6-phospho D-glucono-1,5-lactone + H2O => H+ + D-gluconate 6-phosphate in the cytosol. 6-Phospho-D-glucono-1,5-lactone lactonohydrolase, encoded by bin_207_contig6_137782_138522_+.
- 2-phospho-D-glycerate <=> phosphoenolpyruvate + H2O in the cytosol. 2-Phospho-D-glycerate hydro-lyase, encoded by bin_207_contig10_335090_336370_+.
- H+ + phosphoenolpyruvate + ADP => pyruvate + ATP in the cytosol. ATP:pyruvate O2-phosphotransferase, encoded by bin_207_contig10_364801_366231_-.

Genes: bin_207_contig10_364801_366231_-, bin_207_contig10_63853_65322_-, bin_207_contig6_137782_138522_+, bin_207_contig12_59539_60753_+, bin_207_contig6_676187_677206_+, bin_207_contig12_58900_59535_+, bin_207_contig10_335090_336370_+